B_vulgatus (behzadk/ParaGEM): genome-scale metabolic model of an organism or community that the file does not name
File B_vulgatus.xml in the GitHub repository behzadk/ParaGEM.

The model has 1402 reactions, 1039 metabolites and 616 genes. Metabolites by compartment: cytosol 722, periplasm 168, extracellular space 149.
The model file names no subsystems; reactions are grouped by the subsystem or pathway that their identifiers have in BiGG, VMH, KEGG or MetaCyc, so a group may be only a fragment of its pathway.

Subsystems (reactions, genes):
- Exchange and demand reactions: 150, 0
- Cell Envelope Biosynthesis: 111, 36
- Transport, Inner Membrane: 102, 26
- Cofactor and Prosthetic Group Biosynthesis: 100, 84
- Nucleotide Salvage Pathway: 97, 46
- Glycerophospholipid metabolism: 86, 7
- Alternate Carbon Metabolism: 83, 83
- Transport, Outer Membrane Porin: 67, 3
- Transport: 59, 45
- Transport, extracellular: 40, 19
- Murein Recycling: 25, 13
- Purine and Pyrimidine Biosynthesis: 23, 24
- Tyrosine, Tryptophan, and Phenylalanine Metabolism: 23, 22
- Arginine and proline metabolism: 22, 17
- Glycolysis / Gluconeogenesis: 17, 25
- Inorganic Ion Transport and Metabolism: 17, 13
- Lipopolysaccharide Biosynthesis / Recycling: 17, 14
- Membrane Lipid Metabolism: 15, 10
- Valine, leucine, and isoleucine metabolism: 15, 12
- Folate Metabolism: 15, 12
- Methionine Metabolism: 14, 12
- Histidine metabolism: 14, 13
- Lipids: 13, 3
- Reactions with no subsystem: 13, 10
- Pentose phosphate pathway: 13, 14
- Murein Biosynthesis: 12, 6
- Threonine and Lysine Metabolism: 11, 11
- Transport, Outer Membrane: 10, 2
- Glycine and Serine Metabolism: 10, 11
- Alanine and Aspartate Metabolism: 9, 14
- Cysteine Metabolism: 8, 17
- Amino Acid Metabolism: 8, 6
- Cell wall: 8, 0
- Citric Acid Cycle: 7, 7
- Glutamate metabolism: 7, 12
- Pyruvate metabolism: 6, 8
- Oxidative Phosphorylation: 6, 11
- Xylan Metabolism: 6, 3
- Fatty acid synthesis: 6, 0
- 4 hydroxyphenylacetate catabolism: 5, 3
- Nitrogen metabolism: 5, 3
- Methylglyoxal Metabolism: 5, 6
- Energy Metabolism: 5, 4
- NAD Metabolism: 5, 5
- Fatty Acid Degradation: 4, 2
- Lysine biosynthesis: 4, 3
- TCA cycle: 4, 5
- Galactose metabolism: 4, 2
- Vitamins and Cofactor Biosynthesis: 4, 2
- Anaplerotic Reactions: 4, 5
- Tyrosine metabolism: 3, 1
- Nucleotide Metabolism: 3, 3
- Starch metabolism: 3, 2
- Butanoate metabolism: 3, 3
- Purine metabolism: 3, 1
- Pyrimidine metabolism: 3, 3
- Fatty acid activation: 3, 2
- Glycine, serine, alanine, and threonine metabolism: 3, 3
- Amino acids and related molecules: 3, 3
- Fructose and mannose metabolism: 3, 2
- Mannan Metabolism: 3, 1
- Propanoate metabolism: 2, 3
- Nucleotides: 2, 3
- Coenzymes and prosthetic groups: 2, 1
- Alanine, aspartate and glutamate metabolism: 2, 1
- Folate biosynthesis: 2, 2
- Riboflavin metabolism: 2, 3
- Central Metabolism: 2, 4
- Glucan Metabolism: 2, 2
- Nitrite metabolism: 2, 2
- Laminarine Metabolism: 2, 2
- Biomass and maintenance functions: 2, 3
- Valine, leucine and isoleucine degradation: 2, 0
- Respiration: 2, 1
- Pentose and glucuronate interconversions: 2, 1
- Ubiquinone and other terpenoid-quinone biosynthesis: 1, 1
- IMP Biosynthesis: 1, 1
- Tryptophan metabolism: 1, 0
- Starch and sucrose metabolism: 1, 1
- Cellulose Metabolism: 1, 0
- Alternate Carbon and Nitrogen source, Amines and Polyamines Metabolism: 1, 1
- Respiratory chain: 1, 2
- Teichoic acid biosynthesis: 1, 0
- Glycine, serine and threonine metabolism: 1, 0
- One carbon pool by folate: 1, 2
- Putative Transporters: 1, 1
- Glyoxylate Metabolism: 1, 1
- Glycogen Metabolism: 1, 1
- Carbohydrates and related molecules: 1, 1
- Terpenoid backbone biosynthesis: 1, 1
- Inositol phosphate metabolism: 1, 1
- Nitrate Reduction Pathway: 1, 0
- Aromatic Acid Breakdown: 1, 1
- Fatty Acid Metabolism: 1, 0
- Pyridoxine Metabolism: 1, 0
- Secondary transporters: 1, 1
- Glycogen and sucrose metabolism: 1, 1
- Oxidoreduction of electron transfer metabolites: 1, 0
- FUM transport: 1, 1
- Lipopolysaccharide biosynthesis: 1, 1
- Phosphate and sulfur: 1, 0
- Aminosugar metabolism: 1, 2

Biomass reaction Biomass reaction: 0.0002165 10-Formyltetrahydrofolate + 0.498716 L-Alanine + 0.0002165 S-Adenosyl-L-methionine + 0.28717 L-Arginine + 0.234029 L-Asparagine + 0.234029 L-Aspartate + 52.5472 ATP + 0.00505328 Calcium + 0.00505328 Chloride + 0.00055921 Coenzyme A + 9.70851e-05 Co2+ + 0.129616 CTP + 0.000688333 Cu2+ + 0.0889105 L-Cysteine + 0.0254033 DATP + 0.0262295 DCTP + 0.0262295 DGTP + 0.0254033 DTTP + 0.0002165 Flavin adenine dinucleotide oxidized + 0.00651927 Fe2+ + 0.00758041 Fe3+ + 0.255489 L-Glutamine + 0.255489 L-Glutamate + 0.59478 Glycine + 0.000970851 Glycerol teichoic acid n45 unlinked unsubstituted + 0.000970851 Glycerol teichoic acid n45 unlinked D ala substituted + 0.000970851 Glycerol teichoic acid n45 unlinked glucose substituted + 0.208826 GTP + 47.1848 H2O + 0.0919765 L-Histidine + 0.28206 L-Isoleucine + 0.189503 Potassium + 0.437399 L-Leucine + 4.85426e-05 Lipoteichoic acid n24 linked glucose substituted + 4.85426e-05 Lipoteichoic acid n24 linked N acetyl D glucosamine + 4.85426e-05 Lipoteichoic acid n24 linked D alanine substituted + 4.85426e-05 Lipoteichoic acid n24 linked unsubstituted + 0.333158 L-Lysine + 0.149206 L-Methionine + 0.00842213 Magnesium + 0.0002165 5,10-Methylenetetrahydrofolate + 0.000670858 Mn2+ + 9.70851e-05 Menaquinol 8 + 0.00177763 Nicotinamide adenine dinucleotide + 0.00043397 Nicotinamide adenine dinucleotide phosphate + 0.00970851 Peptidoglycan subunit of Bacillus subtilis + 0.179865 L-Phenylalanine + 0.214611 L-Proline + 0.0002165 Pyridoxal 5'-phosphate + 0.0002165 Riboflavin + 0.209502 L-Serine + 0.00421155 Sulfate + 0.0002165 5,6,7,8-Tetrahydrofolate + 0.0002165 Thiamine diphosphate + 0.246292 L-Threonine + 0.0551861 L-Tryptophan + 0.133876 L-Tyrosine + 0.139904 UTP + 0.410827 L-Valine + 0.00033106 Zinc => 52.3774 ADP + 52.3774 H+ + 52.3732 Phosphate + 0.751345 Diphosphate